Microbial metabolism in diverse environments - Yersinia aldovae (part 1 of 2)
KEGG pathway yal01120
Organism: Yersinia aldovae (Prokaryotes > Bacteria > Enterobacteria > Yersinia)
Projected from a reference pathway through KEGG orthologs, so not all of it need apply to this organism.
Class: Pathway map

## Pentose phosphate pathway (Pentose phosphate cycle) (module M00004, complete in this genome)
(1) beta-D-Glucose 6-phosphate <=> D-Glucono-1,5-lactone 6-phosphate. beta-D-Glucose 6-phosphate + NADP+ <=> D-Glucono-1,5-lactone 6-phosphate + NADPH + H+ (R02736, EC 1.1.1.363, 1.1.1.49). Catalysed by glucose-6-phosphate 1-dehydrogenase: zwf (AT01_578). Alternatively: beta-D-Glucose 6-phosphate + NAD+ <=> D-Glucono-1,5-lactone 6-phosphate + NADH + H+ (R10907, EC 1.1.1.363). Catalysed by glucose-6-phosphate 1-dehydrogenase: zwf.
(2) D-Glucono-1,5-lactone 6-phosphate <=> 6-Phospho-D-gluconate. D-Glucono-1,5-lactone 6-phosphate + H2O <=> 6-Phospho-D-gluconate (R02035, EC 3.1.1.31). Catalysed by 6-phosphogluconolactonase: AT01_3843.
(3) 6-Phospho-D-gluconate <=> D-Ribulose 5-phosphate. 6-Phospho-D-gluconate + NADP+ <=> D-Ribulose 5-phosphate + CO2 + NADPH + H+ (R01528, EC 1.1.1.44). Catalysed by 6-phosphogluconate dehydrogenase: gnd (AT01_3989). Alternatively: 6-Phospho-D-gluconate + NAD+ <=> D-Ribulose 5-phosphate + CO2 + NADH + H+ (R10221, EC 1.1.1.343). Catalysed by 6-phosphogluconate dehydrogenase: gnd.
(4) D-Ribulose 5-phosphate <=> D-Xylulose 5-phosphate (R01529, EC 5.1.3.1). Catalysed by ribulose-phosphate 3-epimerase: rpe (AT01_2704).
(5) From the product of step 3: D-Ribulose 5-phosphate <=> D-Ribose 5-phosphate. D-Ribose 5-phosphate <=> D-Ribulose 5-phosphate (R01056, EC 5.3.1.6). Catalysed by ribose 5-phosphate isomerase A: rpiA (AT01_1728).
(6) D-Ribose 5-phosphate + D-Xylulose 5-phosphate <=> Sedoheptulose 7-phosphate + D-Glyceraldehyde 3-phosphate. Sedoheptulose 7-phosphate + D-Glyceraldehyde 3-phosphate <=> D-Ribose 5-phosphate + D-Xylulose 5-phosphate (R01641, EC 2.2.1.1). Catalysed by transketolase: tkt (AT01_1737).
(7) Sedoheptulose 7-phosphate + D-Glyceraldehyde 3-phosphate <=> D-Erythrose 4-phosphate + D-Fructose 6-phosphate (R08575, EC 2.2.1.2). Catalysed by transaldolase: tal (AT01_3121).
(8) D-Erythrose 4-phosphate + D-Xylulose 5-phosphate <=> D-Fructose 6-phosphate + D-Glyceraldehyde 3-phosphate. D-Fructose 6-phosphate + D-Glyceraldehyde 3-phosphate <=> D-Erythrose 4-phosphate + D-Xylulose 5-phosphate (R01067, EC 2.2.1.1). Catalysed by transketolase: tkt.
(9) D-Fructose 6-phosphate <=> alpha-D-Glucose 6-phosphate. alpha-D-Glucose 6-phosphate <=> D-Fructose 6-phosphate (R13199, EC 5.3.1.9). Catalysed by glucose-6-phosphate isomerase: pgi (AT01_2145).
(10) alpha-D-Glucose 6-phosphate <=> beta-D-Glucose 6-phosphate (R02739, EC 5.1.3.15, 5.3.1.9). Catalysed by glucose-6-phosphate 1-epimerase: AT01_546; glucose-6-phosphate isomerase: pgi.

## Galacturonate degradation, bacteria, galacturonate => pyruvate + glyceraldehyde-3P (module M00631, complete in this genome)
(1) D-Galacturonate <=> D-Tagaturonate (R01983, EC 5.3.1.12). Catalysed by glucuronate isomerase: AT01_1987.
(2) D-Tagaturonate <=> D-Altronate. D-Altronate + NAD+ <=> D-Tagaturonate + NADH + H+ (R02555, EC 1.1.1.58). Catalysed by tagaturonate reductase: AT01_1986.
(3) D-Altronate <=> 2-Dehydro-3-deoxy-D-gluconate. D-Altronate <=> 2-Dehydro-3-deoxy-D-gluconate + H2O (R01540, EC 4.2.1.7). Catalysed by altronate hydrolase: AT01_1985.
(4) 2-Dehydro-3-deoxy-D-gluconate <=> 2-Dehydro-3-deoxy-6-phospho-D-gluconate. ATP + 2-Dehydro-3-deoxy-D-gluconate <=> ADP + 2-Dehydro-3-deoxy-6-phospho-D-gluconate (R01541, EC 2.7.1.45). Catalysed by 2-dehydro-3-deoxygluconokinase: AT01_2617.
(5) 2-Dehydro-3-deoxy-6-phospho-D-gluconate <=> Pyruvate + D-Glyceraldehyde 3-phosphate. 2-Dehydro-3-deoxy-6-phospho-D-gluconate <=> D-Glyceraldehyde 3-phosphate + Pyruvate (R05605, EC 4.1.2.14). Catalysed by 2-dehydro-3-deoxyphosphogluconate aldolase / (4S)-4-hydroxy-2-oxoglutarate aldolase: eda (AT01_577).

## Assimilatory sulfate reduction, sulfate => H2S (module M00176, complete in this genome)
(1) Sulfate <=> Adenylyl sulfate. ATP + Sulfate <=> Diphosphate + Adenylyl sulfate (R00529, EC 2.7.7.4). Catalysed by sulfate adenylyltransferase subunit 1: cysN (AT01_3288); sulfate adenylyltransferase subunit 2: cysD (AT01_3287).
(2) Adenylyl sulfate <=> 3'-Phosphoadenylyl sulfate. ATP + Adenylyl sulfate <=> ADP + 3'-Phosphoadenylyl sulfate (R00509, EC 2.7.1.25). Catalysed by adenylylsulfate kinase: cysC (AT01_3289).
(3) 3'-Phosphoadenylyl sulfate <=> Sulfite. Thioredoxin + 3'-Phosphoadenylyl sulfate <=> Thioredoxin disulfide + Sulfite + Adenosine 3',5'-bisphosphate (R02021, EC 1.8.4.8). Catalysed by phosphoadenosine phosphosulfate reductase: cysH (AT01_3282).
(4) Sulfite <=> Hydrogen sulfide. Hydrogen sulfide + 3 NADP+ + 3 H2O <=> Sulfite + 3 NADPH + 3 H+ (R00858, EC 1.8.1.2). Catalysed by sulfite reductase (NADPH) flavoprotein alpha-component: AT01_3280; sulfite reductase (NADPH) hemoprotein beta-component: cysI (AT01_3281).

## Dissimilatory nitrate reduction, nitrate => ammonia (module M00530, complete in this genome)
(1) Nitrate => Nitrite. Nitrite + Acceptor + H2O <=> Nitrate + Reduced acceptor (R00798, EC 1.7.99.-). Catalysed by nitrate reductase (cytochrome): napA (AT01_3620); nitrate reductase (cytochrome), electron transfer subunit: AT01_3621. Alternatively: 2 Ferrocytochrome + Nitrate <=> 2 Ferricytochrome + Nitrite + H2O (R03071, EC 1.9.6.1). Catalysed by nitrate reductase (cytochrome): napA.
(2) Nitrite <=> Ammonia. Ammonia + 3 NAD+ + 2 H2O <=> Nitrite + 3 NADH + 3 H+ (R00787, EC 1.7.1.15). Catalysed by nitrite reductase (NADH) large subunit: nirB (AT01_2710); nitrite reductase (NADH) small subunit: nirD (AT01_2709).

## Phosphate acetyltransferase-acetate kinase pathway, acetyl-CoA => acetate (module M00579, complete in this genome)
(1) Acetyl-CoA <=> Acetyl phosphate. Acetyl-CoA + Orthophosphate <=> CoA + Acetyl phosphate (R00230, EC 2.3.1.8). Catalysed by phosphate acetyltransferase: pta (AT01_1193).
(2) Acetyl phosphate <=> Acetate. ATP + Acetate <=> ADP + Acetyl phosphate (R00315, EC 2.7.2.1). Catalysed by acetate kinase: ackA (AT01_1192).

## CAM (Crassulacean acid metabolism), dark (module M00168, complete in this genome)
(1) Phosphoenolpyruvate + CO2 <=> Oxaloacetate. Orthophosphate + Oxaloacetate <=> H2O + Phosphoenolpyruvate + CO2 (R00345, EC 4.1.1.31). Catalysed by phosphoenolpyruvate carboxylase: AT01_2364.
(2) Oxaloacetate <=> (S)-Malate. (S)-Malate + NAD+ <=> Oxaloacetate + NADH + H+ (R00342, EC 1.1.1.37). Catalysed by malate dehydrogenase: mdh (AT01_2948).

## Reductive pentose phosphate cycle (Calvin cycle) (module M00165, partly present)
(1) CO2 + D-Ribulose 1,5-bisphosphate <=> 3-Phospho-D-glycerate. Reaction R00024. No gene is listed for this step.
(2) 3-Phospho-D-glycerate <=> 3-Phospho-D-glyceroyl phosphate. ATP + 3-Phospho-D-glycerate <=> ADP + 3-Phospho-D-glyceroyl phosphate (R01512, EC 2.7.2.3). Catalysed by phosphoglycerate kinase: AT01_1735.
(3) 3-Phospho-D-glyceroyl phosphate <=> D-Glyceraldehyde 3-phosphate. D-Glyceraldehyde 3-phosphate + Orthophosphate + NAD+ <=> 3-Phospho-D-glyceroyl phosphate + NADH + H+ (R01061, EC 1.2.1.12). Catalysed by glyceraldehyde 3-phosphate dehydrogenase (phosphorylating): gap (AT01_545).
(4) D-Glyceraldehyde 3-phosphate <=> Glycerone phosphate (R01015, EC 5.3.1.1). Catalysed by triosephosphate isomerase (TIM): tpiA (AT01_2389).
(5) D-Glyceraldehyde 3-phosphate + Glycerone phosphate <=> D-Fructose 1,6-bisphosphate. D-Fructose 1,6-bisphosphate <=> Glycerone phosphate + D-Glyceraldehyde 3-phosphate (R01068, EC 4.1.2.13). Catalysed by fructose-bisphosphate aldolase, class II: fbaA (AT01_1734), kbaY (AT01_42).
(6) D-Fructose 1,6-bisphosphate <=> D-Fructose 6-phosphate. D-Fructose 1,6-bisphosphate + H2O <=> D-Fructose 6-phosphate + Orthophosphate (R00762, EC 3.1.3.11). Catalysed by fructose-1,6-bisphosphatase II: glpX (AT01_2384); fructose-1,6-bisphosphatase I: AT01_2944.
(7) D-Fructose 6-phosphate + D-Glyceraldehyde 3-phosphate <=> D-Erythrose 4-phosphate + D-Xylulose 5-phosphate. Reaction R01067 (tkt), as in step 8 of module M00004.
(8) D-Erythrose 4-phosphate + Glycerone phosphate <=> Sedoheptulose 1,7-bisphosphate. Sedoheptulose 1,7-bisphosphate <=> Glycerone phosphate + D-Erythrose 4-phosphate (R01829, EC 4.1.2.13). Catalysed by fructose-bisphosphate aldolase, class II: fbaA, kbaY.
(9) From the product of step 7: D-Erythrose 4-phosphate + D-Fructose 6-phosphate <=> Sedoheptulose 7-phosphate + D-Glyceraldehyde 3-phosphate. Reaction R08575 (tal), as in step 7 of module M00004.
(10) From the product of step 8: Sedoheptulose 1,7-bisphosphate <=> Sedoheptulose 7-phosphate. Reaction R01845. No gene is listed for this step.
(11) Sedoheptulose 7-phosphate + D-Glyceraldehyde 3-phosphate <=> D-Ribose 5-phosphate + D-Xylulose 5-phosphate. Reaction R01641 (tkt), as in step 6 of module M00004.
(12) D-Ribose 5-phosphate <=> D-Ribulose 5-phosphate. Reaction R01056 (rpiA), as in step 5 of module M00004.
(13) From the product of step 11: D-Xylulose 5-phosphate <=> D-Ribulose 5-phosphate. Reaction R01529 (rpe), as in step 4 of module M00004.
(14) D-Ribulose 5-phosphate <=> D-Ribulose 1,5-bisphosphate. ATP + D-Ribulose 5-phosphate <=> ADP + D-Ribulose 1,5-bisphosphate (R01523, EC 2.7.1.19). Catalysed by phosphoribulokinase: AT01_2724.

## Reductive citrate cycle (Arnon-Buchanan cycle) (module M00173, partly present)
(1) Acetyl-CoA <=> Pyruvate. 2 Reduced ferredoxin + Acetyl-CoA + CO2 + 2 H+ <=> 2 Oxidized ferredoxin + Pyruvate + CoA (R01196, EC 1.2.7.1). Catalysed by pyruvate-ferredoxin/flavodoxin oxidoreductase: nifJ (AT01_350). Alternatively: Pyruvate + CoA + Oxidized flavodoxin <=> Acetyl-CoA + CO2 + Reduced flavodoxin (R10866, EC 1.2.8.1). Catalysed by pyruvate-ferredoxin/flavodoxin oxidoreductase: nifJ.
(2) Pyruvate <=> Phosphoenolpyruvate. ATP + Pyruvate + H2O <=> AMP + Phosphoenolpyruvate + Orthophosphate (R00199, EC 2.7.9.2). Catalysed by pyruvate, water dikinase: ppsA (AT01_275).
(3) Phosphoenolpyruvate <=> Oxaloacetate. Reaction R00345 (AT01_2364), as in step 1 of module M00168.
(4) Oxaloacetate <=> (S)-Malate. Reaction R00342 (mdh), as in step 2 of module M00168.
(5) (S)-Malate <=> Fumarate. (S)-Malate <=> Fumarate + H2O (R01082, EC 4.2.1.2). Catalysed by fumarate hydratase, class I: AT01_1091, AT01_3332; fumarate hydratase, class II: fumC (AT01_438).
(6) Fumarate <=> Succinate. Quinone + Succinate <=> Hydroquinone + Fumarate (R02164, EC 1.3.5.1). Catalysed by succinate dehydrogenase flavoprotein subunit: sdhA (AT01_3801); succinate dehydrogenase iron-sulfur subunit: sdhB (AT01_3802); succinate dehydrogenase cytochrome b subunit: sdhC (AT01_3799); succinate dehydrogenase membrane anchor subunit: sdhD (AT01_3800); succinate dehydrogenase flavoprotein subunit: frdA (AT01_2899); succinate dehydrogenase iron-sulfur subunit: frdB (AT01_2898); succinate dehydrogenase subunit C: frdC (AT01_2897); succinate dehydrogenase subunit D: frdD (AT01_2896).
(7) Succinate <=> Succinyl-CoA. ATP + Succinate + CoA <=> ADP + Orthophosphate + Succinyl-CoA (R00405, EC 6.2.1.5). Catalysed by succinyl-CoA synthetase alpha subunit: sucD (AT01_3806); succinyl-CoA synthetase beta subunit: sucC (AT01_3805).
(8) Succinyl-CoA <=> 2-Oxoglutarate. Reaction R01197. No gene is listed for this step.
(9) 2-Oxoglutarate <=> Isocitrate. Isocitrate + NADP+ <=> 2-Oxoglutarate + CO2 + NADPH + H+ (R00267, EC 1.1.1.42). Catalysed by isocitrate dehydrogenase: icd (AT01_853).
(10) Isocitrate <=> cis-Aconitate. Isocitrate <=> cis-Aconitate + H2O (R01900, EC 4.2.1.3). Catalysed by aconitate hydratase: acnA (AT01_485); aconitate hydratase 2 / 2-methylisocitrate dehydratase: acnB (AT01_3231).
(11) cis-Aconitate <=> Citrate. Citrate <=> cis-Aconitate + H2O (R01325, EC 4.2.1.3). Catalysed by aconitate hydratase: acnA; aconitate hydratase 2 / 2-methylisocitrate dehydratase: acnB.
(12) Citrate <=> (3S)-Citryl-CoA. Reaction R01322. No gene is listed for this step.
(13) (3S)-Citryl-CoA <=> Oxaloacetate + Acetyl-CoA. Reaction R00354. No gene is listed for this step.

## Methylaspartate cycle (module M00740, partly present)
(1) Oxaloacetate + Acetyl-CoA <=> Citrate. Citrate + CoA <=> Acetyl-CoA + H2O + Oxaloacetate (R00351, EC 2.3.3.1). Catalysed by citrate synthase: gltA (AT01_3798).
(2) Citrate <=> cis-Aconitate. Reaction R01325 (acnA, acnB), as in step 11 of module M00173.
(3) cis-Aconitate <=> Isocitrate. Reaction R01900 (acnA, acnB), as in step 10 of module M00173.
(4) Isocitrate <=> Oxalosuccinate. Isocitrate + NADP+ <=> Oxalosuccinate + NADPH + H+ (R01899, EC 1.1.1.42). Catalysed by isocitrate dehydrogenase: icd.
(5) Oxalosuccinate <=> 2-Oxoglutarate. Oxalosuccinate <=> 2-Oxoglutarate + CO2 (R00268, EC 1.1.1.42). Catalysed by isocitrate dehydrogenase: icd.
(6) 2-Oxoglutarate <=> L-Glutamate. L-Glutamate + NADP+ + H2O <=> 2-Oxoglutarate + Ammonia + NADPH + H+ (R00248, EC 1.4.1.13, 1.4.1.4). Catalysed by glutamate dehydrogenase (NADP+): AT01_2630; glutamate synthase (NADPH) large chain: AT01_2020; glutamate synthase (NADPH) small chain: AT01_2021.
(7) L-Glutamate <=> L-threo-3-Methylaspartate. L-threo-3-Methylaspartate <=> L-Glutamate (R00262, EC 5.4.99.1). Catalysed by methylaspartate mutase sigma subunit: mamA (AT01_1095); methylaspartate mutase epsilon subunit: AT01_1097.
(8) L-threo-3-Methylaspartate <=> Mesaconate. L-threo-3-Methylaspartate <=> Mesaconate + Ammonia (R03696, EC 4.3.1.2). Catalysed by methylaspartate ammonia-lyase: AT01_1098.
(9) Mesaconate <=> 2-Methylfumaryl-CoA. Reaction R10904. No gene is listed for this step.
(10) 2-Methylfumaryl-CoA <=> L-erythro-3-Methylmalyl-CoA. Reaction R05076. No gene is listed for this step.
(11) L-erythro-3-Methylmalyl-CoA <=> Glyoxylate. Reaction R00934. No gene is listed for this step.
(12) Glyoxylate + Acetyl-CoA <=> L-Malyl-CoA. Reaction R00473. No gene is listed for this step.
(13) L-Malyl-CoA <=> (S)-Malate. Reaction R10612. No gene is listed for this step.
(14) (S)-Malate <=> Oxaloacetate. Reaction R00342 (mdh), as in step 2 of module M00168.

## Further reactions
* Acetyl-CoA <=> Malonyl-CoA. ATP + Acetyl-CoA + HCO3- <=> ADP + Orthophosphate + Malonyl-CoA (R00742, EC 6.4.1.2). Catalysed by acetyl-CoA carboxylase, biotin carboxylase subunit: accC (AT01_2094); acetyl-CoA carboxylase carboxyl transferase subunit alpha: accA (AT01_1581); acetyl-CoA carboxylase carboxyl transferase subunit beta: accD (AT01_1213); acetyl-CoA carboxylase biotin carboxyl carrier protein: accB (AT01_2093).
* 3-Hydroxypropionyl-CoA <=> Propenoyl-CoA. 3-Hydroxypropionyl-CoA <=> Propenoyl-CoA + H2O (R03045, EC 4.2.1.17). Catalysed by 3-hydroxyacyl-CoA dehydrogenase / enoyl-CoA hydratase / 3-hydroxybutyryl-CoA epimerase: fadJ (AT01_1238); 3-hydroxyacyl-CoA dehydrogenase / enoyl-CoA hydratase / 3-hydroxybutyryl-CoA epimerase / enoyl-CoA isomerase: fadB (AT01_2202).
* Propenoyl-CoA <=> Propanoyl-CoA. Propanoyl-CoA + NADP+ <=> Propenoyl-CoA + NADPH + H+ (R00919, EC 1.3.1.-). Catalysed by acrylyl-CoA reductase (NADPH): AT01_2089.
* (R)-Methylmalonyl-CoA <=> Succinyl-CoA (R00833, EC 5.4.99.2). Catalysed by methylmalonyl-CoA mutase: AT01_236.
* Crotonoyl-CoA <=> (S)-3-Hydroxybutanoyl-CoA. (S)-3-Hydroxybutanoyl-CoA <=> Crotonoyl-CoA + H2O (R03026, EC 4.2.1.17). Catalysed by 3-hydroxyacyl-CoA dehydrogenase / enoyl-CoA hydratase / 3-hydroxybutyryl-CoA epimerase: fadJ; 3-hydroxyacyl-CoA dehydrogenase / enoyl-CoA hydratase / 3-hydroxybutyryl-CoA epimerase / enoyl-CoA isomerase: fadB.
* (S)-3-Hydroxybutanoyl-CoA <=> Acetoacetyl-CoA. (S)-3-Hydroxybutanoyl-CoA + NAD+ <=> Acetoacetyl-CoA + NADH + H+ (R01975, EC 1.1.1.35). Catalysed by 3-hydroxyacyl-CoA dehydrogenase / enoyl-CoA hydratase / 3-hydroxybutyryl-CoA epimerase: fadJ; 3-hydroxyacyl-CoA dehydrogenase / enoyl-CoA hydratase / 3-hydroxybutyryl-CoA epimerase / enoyl-CoA isomerase: fadB.
* Acetoacetyl-CoA <=> Acetyl-CoA. 2 Acetyl-CoA <=> CoA + Acetoacetyl-CoA (R00238, EC 2.3.1.16). Catalysed by acetyl-CoA acyltransferase: fadI (AT01_1239), fadA (AT01_2203).
* 2-Hydroxymuconate <=> gamma-Oxalocrotonate (R03966, EC 5.3.2.6). Catalysed by 4-oxalocrotonate tautomerase: dmpI (AT01_2618).
* Acetaldehyde <=> Acetyl-CoA. Acetaldehyde + CoA + NAD+ <=> Acetyl-CoA + NADH + H+ (R00228, EC 1.2.1.10). Catalysed by acetaldehyde dehydrogenase / alcohol dehydrogenase: adhE (AT01_522).
* 2-Hydroxy-5-methyl-cis,cis-muconate <=> 2-Oxo-5-methyl-cis-muconate (R05389, EC 5.3.2.6). Catalysed by 4-oxalocrotonate tautomerase: dmpI.
* 5-Oxopentanoate <=> Glutarate. 5-Oxopentanoate + NAD+ + H2O <=> Glutarate + NADH + H+ (R02401, EC 1.2.1.20). Catalysed by succinate-semialdehyde dehydrogenase / glutarate-semialdehyde dehydrogenase: AT01_2074.
* L-Lysine <=> D-Lysine (R00460, EC 5.1.1.10). Catalysed by amino-acid racemase: AT01_1226.
* 2-Oxoadipate <=> (R)-2-Hydroxyglutarate. 2-Oxoadipate + Oxygen <=> (R)-2-Hydroxyglutarate + CO2 (R13011, EC 1.13.11.93). Catalysed by 2-oxoadipate dioxygenase/decarboxylase: AT01_967.
* (R)-2-Hydroxyglutarate <=> 2-Oxoglutarate (R13036, EC 1.1.-.-). Catalysed by (R)-2-hydroxyglutarate dehydrogenase: AT01_277.
* Glycine <=> L-Serine. 5,10-Methylenetetrahydrofolate + Glycine + H2O <=> Tetrahydrofolate + L-Serine (R00945, EC 2.1.2.1). Catalysed by glycine hydroxymethyltransferase: AT01_3521.
* Hydroxypyruvate <=> D-Glycerate. D-Glycerate + NAD+ <=> Hydroxypyruvate + NADH + H+ (R01388, EC 1.1.1.81). Catalysed by glyoxylate/hydroxypyruvate/2-ketogluconate reductase: AT01_2530; glyoxylate/hydroxypyruvate reductase: AT01_609.
* D-Glycerate <=> 2-Phospho-D-glycerate. D-Glycerate + ATP <=> 2-Phospho-D-glycerate + ADP (R08572, EC 2.7.1.165). Catalysed by glycerate 2-kinase: AT01_2881.
* 2-Phospho-D-glycerate <=> Phosphoenolpyruvate. 2-Phospho-D-glycerate <=> Phosphoenolpyruvate + H2O (R00658, EC 4.2.1.11). Catalysed by enolase 1/2/3: eno (AT01_3275).
* 5-Carboxy-2-pentenoyl-CoA <=> (3S)-3-Hydroxyadipyl-CoA. 5-Carboxy-2-pentenoyl-CoA + H2O <=> (3S)-3-Hydroxyadipyl-CoA (R06942, EC 4.2.1.17). Catalysed by 3-hydroxyacyl-CoA dehydrogenase / enoyl-CoA hydratase / 3-hydroxybutyryl-CoA epimerase: fadJ; 3-hydroxyacyl-CoA dehydrogenase / enoyl-CoA hydratase / 3-hydroxybutyryl-CoA epimerase / enoyl-CoA isomerase: fadB.
* (3S)-3-Hydroxyadipyl-CoA <=> 3-Oxoadipyl-CoA. (3S)-3-Hydroxyadipyl-CoA + NAD+ <=> 3-Oxoadipyl-CoA + NADH + H+ (R06941, EC 1.1.1.35). Catalysed by 3-hydroxyacyl-CoA dehydrogenase / enoyl-CoA hydratase / 3-hydroxybutyryl-CoA epimerase: fadJ; 3-hydroxyacyl-CoA dehydrogenase / enoyl-CoA hydratase / 3-hydroxybutyryl-CoA epimerase / enoyl-CoA isomerase: fadB.
* 3-Oxoadipyl-CoA <=> Succinyl-CoA. Succinyl-CoA + Acetyl-CoA <=> CoA + 3-Oxoadipyl-CoA (R00829, EC 2.3.1.16). Catalysed by acetyl-CoA acyltransferase: fadI, fadA.
* Acetate <=> Acetyl-CoA. ATP + Acetate + CoA <=> AMP + Diphosphate + Acetyl-CoA (R00235, EC 6.2.1.1). Catalysed by acetyl-CoA synthetase: acs (AT01_2836).
* CO2 <=> Formate. CO2 + Hydrogen <=> Formate (R12754, EC 1.17.98.5). Catalysed by formate dehydrogenase (hydrogenase) / hydrogen-dependent carbon dioxide reductase: AT01_3940.
* Formate + Tetrahydrofolate <=> 10-Formyltetrahydrofolate. Tetrahydrofolate + Formate + ATP <=> ADP + Orthophosphate + 10-Formyltetrahydrofolate (R00943, EC 6.3.4.3). Catalysed by formate--tetrahydrofolate ligase: AT01_458.
* 10-Formyltetrahydrofolate <=> 5,10-Methenyltetrahydrofolate. 5,10-Methenyltetrahydrofolate + H2O <=> 10-Formyltetrahydrofolate + H+ (R01655, EC 3.5.4.9). Catalysed by methylenetetrahydrofolate dehydrogenase (NADP+) / methenyltetrahydrofolate cyclohydrolase: folD (AT01_1372).
* 5,10-Methenyltetrahydrofolate <=> 5,10-Methylenetetrahydrofolate. 5,10-Methylenetetrahydrofolate + NADP+ <=> 5,10-Methenyltetrahydrofolate + NADPH (R01220, EC 1.5.1.5). Catalysed by methylenetetrahydrofolate dehydrogenase (NADP+) / methenyltetrahydrofolate cyclohydrolase: folD.
* 5,10-Methylenetetrahydrofolate <=> 5-Methyltetrahydrofolate. 5-Methyltetrahydrofolate + NAD+ <=> 5,10-Methylenetetrahydrofolate + NADH + H+ (R07168, EC 1.5.1.54). Catalysed by methylenetetrahydrofolate reductase (NADH): metF (AT01_2366).
* L-Lysine <=> Cadaverine. L-Lysine <=> Cadaverine + CO2 (R00462, EC 4.1.1.18). Catalysed by lysine decarboxylase: AT01_1580; lysine decarboxylase: AT01_1815.
* (2R)-3-Sulfolactate <=> 3-Sulfopyruvate. (2R)-3-Sulfolactate + NAD+ <=> 3-Sulfopyruvate + NADH + H+ (R07136, EC 1.1.1.37). Catalysed by malate dehydrogenase: mdh.
* L-Aspartate <=> 4-Phospho-L-aspartate. ATP + L-Aspartate <=> ADP + 4-Phospho-L-aspartate (R00480, EC 2.7.2.4). Catalysed by aspartate kinase: AT01_2147; bifunctional aspartokinase / homoserine dehydrogenase 1: AT01_3117; bifunctional aspartokinase / homoserine dehydrogenase 2: AT01_2370.
* 4-Phospho-L-aspartate <=> L-Aspartate 4-semialdehyde. L-Aspartate 4-semialdehyde + Orthophosphate + NADP+ <=> 4-Phospho-L-aspartate + NADPH + H+ (R02291, EC 1.2.1.11). Catalysed by aspartate-semialdehyde dehydrogenase: asd (AT01_2651).
* Ascorbate <=> L-Ascorbate 6-phosphate. Protein N(pi)-phospho-L-histidine + Ascorbate <=> Protein histidine + L-Ascorbate 6-phosphate (R07671, EC 2.7.1.194). Catalysed by ascorbate PTS system EIIA or EIIAB component: ptsN1 (AT01_1195); ascorbate PTS system EIIB component: AT01_1196; ascorbate PTS system EIIC component: AT01_1197.
* L-Ribulose 5-phosphate <=> D-Xylulose 5-phosphate (R05850, EC 5.1.3.4). Catalysed by L-ribulose-5-phosphate 4-epimerase: araD (AT01_475).
* 3-Oxopropanoate <=> Acetyl-CoA. 3-Oxopropanoate + CoA + NAD+ <=> Acetyl-CoA + CO2 + NADH + H+ (R00705, EC 1.2.1.18, 1.2.1.27). Catalysed by malonate-semialdehyde dehydrogenase (acetylating) / methylmalonate-semialdehyde dehydrogenase: mmsA (AT01_2637).
* 3-Oxopropanoate <=> Acetyl-CoA. 3-Oxopropanoate + CoA + NADP+ <=> Acetyl-CoA + CO2 + NADPH + H+ (R00706, EC 1.2.1.18). Catalysed by malonate-semialdehyde dehydrogenase (acetylating) / methylmalonate-semialdehyde dehydrogenase: mmsA.
* D-Fructose 6-phosphate <=> D-Fructose 1,6-bisphosphate. ATP + D-Fructose 6-phosphate <=> ADP + D-Fructose 1,6-bisphosphate (R00756, EC 2.7.1.11). Catalysed by 6-phosphofructokinase 1: pfkA (AT01_2391); 6-phosphofructokinase 2: pfkB (AT01_3506).
* Oxaloacetate <=> Phosphoenolpyruvate. ATP + Oxaloacetate <=> ADP + Phosphoenolpyruvate + CO2 (R00341, EC 4.1.1.49). Catalysed by phosphoenolpyruvate carboxykinase (ATP): pckA (AT01_2688).
* (S)-Malate <=> Pyruvate + CO2. (S)-Malate + NADP+ <=> Pyruvate + CO2 + NADPH + H+ (R00216, EC 1.1.1.40). Catalysed by malate dehydrogenase (oxaloacetate-decarboxylating)(NADP+): AT01_3624.
* (Z)-But-2-ene-1,2,3-tricarboxylate <=> (2S,3R)-3-Hydroxybutane-1,2,3-tricarboxylate. (2S,3R)-3-Hydroxybutane-1,2,3-tricarboxylate <=> (Z)-But-2-ene-1,2,3-tricarboxylate + H2O (R04425, EC 4.2.1.99). Catalysed by aconitate hydratase 2 / 2-methylisocitrate dehydratase: acnB; aconitate hydratase A / 2-methylisocitrate dehydratase: acnA.
* Ethylene glycol <=> Glycolaldehyde. Ethylene glycol + NAD+ <=> Glycolaldehyde + NADH + H+ (R01781, EC 1.1.1.77). Catalysed by lactaldehyde reductase: fucO (AT01_3339).
* Glycolaldehyde <=> Glycolate. Glycolaldehyde + NAD+ + H2O <=> Glycolate + NADH + H+ (R01333, EC 1.2.1.21). Catalysed by lactaldehyde dehydrogenase / glycolaldehyde dehydrogenase: aldA (AT01_1633).
* Glycolate <=> Glyoxylate. Glycolate + NADP+ <=> Glyoxylate + NADPH + H+ (R00465, EC 1.1.1.79). Catalysed by glyoxylate/hydroxypyruvate/2-ketogluconate reductase: AT01_2530; glyoxylate/hydroxypyruvate reductase: AT01_609.
* (S)-Malate <=> Glyoxylate. (S)-Malate + CoA <=> Acetyl-CoA + H2O + Glyoxylate (R00472, EC 2.3.3.9). Catalysed by malate synthase: aceB (AT01_2153).
* Pyruvate <=> Phosphoenolpyruvate. ATP + Pyruvate <=> ADP + Phosphoenolpyruvate (R00200, EC 2.7.1.40). Catalysed by pyruvate kinase: pyk (AT01_287), pyk (AT01_580).
* Pyruvate <=> Acetyl-CoA. Pyruvate + CoA + NAD+ <=> Acetyl-CoA + CO2 + NADH + H+ (R00209, EC 1.2.1.104). Catalysed by pyruvate dehydrogenase E1 component: aceE (AT01_3225); dihydrolipoyl dehydrogenase: AT01_2348, lpdA (AT01_3227); pyruvate dehydrogenase E2 component (dihydrolipoyllysine-residue acetyltransferase): aceF (AT01_3226).
* Pyruvate <=> Acetyl-CoA. Acetyl-CoA + Formate <=> CoA + Pyruvate (R00212, EC 2.3.1.54). Catalysed by formate C-acetyltransferase: pflB (AT01_2861), pflB (AT01_979).
* Succinate semialdehyde <=> Succinate. Succinate semialdehyde + NAD+ + H2O <=> Succinate + NADH + H+ (R00713, EC 1.2.1.16). Catalysed by succinate-semialdehyde dehydrogenase / glutarate-semialdehyde dehydrogenase: AT01_2074.
* Succinate semialdehyde <=> Succinate. Succinate semialdehyde + NADP+ + H2O <=> Succinate + NADPH + H+ (R00714, EC 1.2.1.16, 1.2.1.79). Catalysed by succinate-semialdehyde dehydrogenase / glutarate-semialdehyde dehydrogenase: AT01_2074.
* L-Glutamate <=> L-Glutamine. 2 L-Glutamate + NADP+ <=> L-Glutamine + 2-Oxoglutarate + NADPH + H+ (R00114, EC 1.4.1.13). Catalysed by glutamate synthase (NADPH) large chain: AT01_2020; glutamate synthase (NADPH) small chain: AT01_2021.
* 2-Oxoglutarate <=> Succinyl-CoA. 2-Oxoglutarate + CoA + NAD+ <=> Succinyl-CoA + CO2 + NADH + H+ (R08549, EC 1.2.1.105). Catalysed by 2-oxoglutarate dehydrogenase E1 component: sucA (AT01_3803); dihydrolipoyl dehydrogenase: AT01_2348, lpdA; 2-oxoglutarate dehydrogenase E2 component (dihydrolipoamide succinyltransferase): sucB (AT01_3804).
* L-Glutamate <=> L-Glutamyl-tRNA(Glu). tRNA(Glu) + L-Glutamate + ATP <=> L-Glutamyl-tRNA(Glu) + Diphosphate + AMP (R05578, EC 6.1.1.17). Catalysed by glutamyl-tRNA synthetase: gltX (AT01_3650).
* L-Glutamyl-tRNA(Glu) <=> (S)-4-Amino-5-oxopentanoate. L-Glutamyl-tRNA(Glu) + NADPH + H+ <=> (S)-4-Amino-5-oxopentanoate + tRNA(Glu) + NADP+ (R04109, EC 1.2.1.70). Catalysed by glutamyl-tRNA reductase: hemA (AT01_621).
* (S)-4-Amino-5-oxopentanoate <=> 5-Aminolevulinate. 5-Aminolevulinate <=> (S)-4-Amino-5-oxopentanoate (R02272, EC 5.4.3.8). Catalysed by glutamate-1-semialdehyde 2,1-aminomutase: hemL (AT01_3260).
